# Phosphonate and phosphinate metabolism - Enterobacteriaceae bacterium FGI 57
KEGG pathway ebf00440
Organism: Enterobacteriaceae bacterium FGI 57 (Prokaryotes > Bacteria > Enterobacteria > unclassified Enterobacteriaceae)
Derived from the reference map by orthology, which does not show that the pathway is active here.
Class: Metabolism > Metabolism of other amino acids

Natural products containing carbon-phosphorous bonds, so-called C-P compounds, are derivatives of phosphonate and phosphinate with substitution of alkyl group for hydrogen of phosphorus-hydrogen bonds. C-P compounds have been found in many organisms, but only protists and bacteria, mostly Actinobacteria, have biosynthetic capacity. A common reaction in the biosynthetic pathway is C-P bond forming reaction from phosphoenolpyruvate (PEP) to phosphonopyruvate (PnPy) catalyzed by PEP phosphomutase. 2-Aminoethylphosphonate (AEP) is the most abundant C-P compound in the natural world. AEP derivatives include phosphonoprotein, phosphonoglycan, and phosphonolipid. Other known C-P compounds are bioactive substances used in medicine (antibiotics) and agriculture (herbicide) such as fosfomycin, FR-33289, rhizocticin, and bialaphos.

Reactions
- Methylphosphonate => alpha-D-Ribose 1-methylphosphonate 5-triphosphate. ATP + Methylphosphonate <=> alpha-D-Ribose 1-methylphosphonate 5-triphosphate + Adenine (R10185, EC 2.7.8.37). Catalysed by alpha-D-ribose 1-methylphosphonate 5-triphosphate synthase subunit PhnL: D782_4172; alpha-D-ribose 1-methylphosphonate 5-triphosphate synthase subunit PhnI: D782_4169; alpha-D-ribose 1-methylphosphonate 5-triphosphate synthase subunit PhnH: D782_4168; alpha-D-ribose 1-methylphosphonate 5-triphosphate synthase subunit PhnG: D782_4167.
- alpha-D-Ribose 1-methylphosphonate 5-triphosphate => alpha-D-Ribose 1-methylphosphonate 5-phosphate. alpha-D-Ribose 1-methylphosphonate 5-triphosphate + H2O <=> alpha-D-Ribose 1-methylphosphonate 5-phosphate + Diphosphate (R10186, EC 3.6.1.63). Catalysed by alpha-D-ribose 1-methylphosphonate 5-triphosphate diphosphatase: D782_4173.
- alpha-D-Ribose 1-methylphosphonate 5-phosphate => Methane + alpha-D-Ribose 1,2-cyclic phosphate 5-phosphate. alpha-D-Ribose 1-methylphosphonate 5-phosphate + S-Adenosyl-L-methionine + Reduced acceptor <=> alpha-D-Ribose 1,2-cyclic phosphate 5-phosphate + Methane + L-Methionine + 5'-Deoxyadenosine + Acceptor (R10204, EC 4.7.1.1). Catalysed by alpha-D-ribose 1-methylphosphonate 5-phosphate C-P lyase: D782_4170.
- alpha-D-Ribose 1,2-cyclic phosphate 5-phosphate => D-Ribose 1,5-bisphosphate. alpha-D-Ribose 1,2-cyclic phosphate 5-phosphate + H2O <=> D-Ribose 1,5-bisphosphate (R10205, EC 3.1.4.55). Catalysed by phosphoribosyl 1,2-cyclic phosphate phosphodiesterase: D782_4176.
- 2-Aminoethylphosphonate => 2-Acetamidoethylphosphonate. Acetyl-CoA + 2-Aminoethylphosphonate <=> 2-Acetamidoethylphosphonate + CoA (R11479, EC 2.3.1.280). Catalysed by (aminoalkyl)phosphonate N-acetyltransferase / [protein]-L-lysine N-acetyltransferase: D782_4175.
